Organism: Porphyromonas uenonis DSM 23387 = JCM 13868
Category: Metabolite Pathway / Metabolic
Propagated by homology from SMP0001767

Summary:
Phospholipids are membrane components in E. coli. The major phospholipids of E. coli are phosphatidylethanolamine, phosphatidylglycerol, and cardiolipin. All phospholipids contain sn-glycerol-3-phosphate esterified with fatty acids at the sn-1 and sn-2 positions. The reaction starts from a glycerone phosphate (dihydroxyacetone phosphate) produced in glycolysis. The glycerone phosphate is transformed into an sn-glycerol 3-phosphate (glycerol 3 phosphate) by NADPH-driven glycerol-3-phosphate dehydrogenase. sn-Glycerol 3-phosphate is transformed to a 1-acyl-sn-glycerol 3-phosphate (lysophosphatidic acid). This can be achieved by an sn-glycerol-3-phosphate acyltransferase that interacts either with a long-chain acyl-CoA or with an acyl-[acp]. The 1-acyl-sn-glycerol 3-phosphate is transformed into a 1,2-diacyl-sn-glycerol 3-phosphate (phosphatidic acid) through a 1-acylglycerol-3-phosphate O-acyltransferase. This compound is then converted into a CPD-diacylglycerol through a CTP phosphatidate cytididyltransferase. CPD-diacylglycerol can be transformed either into an L-1-phosphatidylserine or an L-1-phosphatidylglycerol-phosphate through a phosphatidylserine synthase or a phosphatidylglycerophosphate synthase, respectively. The L-1-phosphatidylserine transforms into L-1-phosphatidylethanolamine through a phosphatidylserine decarboxylase. On the other hand, L-1-phosphatidylglycerol-phosphate gets transformed into an L-1-phosphatidyl-glycerol through a phosphatidylglycerophosphatase. These 2 products combine to produce a cardiolipin and an ethanolamine. The L-1 phosphatidyl-glycerol can also interact with cardiolipin synthase resulting in a glycerol and a cardiolipin.

Pathway: Phospholipid Biosynthesis CL(10:0/16:1(9Z)/10:0/16:1(9Z)) (SMP0559396)